# Chloroalkane and chloroalkene degradation - Bacillus sp. S3
KEGG pathway baca00625
Organism: Bacillus sp. S3 (Prokaryotes > Bacteria > Bacilli > Bacillus)
Genes are placed on KEGG's reference pathway by orthology. The organism may not use every step.
Class: Metabolism > Xenobiotics biodegradation and metabolism

Reactions:
  Formaldehyde => Formate. Formaldehyde + NAD+ + H2O <=> Formate + NADH + H+ (R00604, EC 1.2.1.46). Catalysed by glutathione-independent formaldehyde dehydrogenase: fdhA (FAY30_11105).
  Chloroacetaldehyde => Chloroacetic acid. Chloroacetaldehyde + NAD+ + H2O <=> Chloroacetic acid + NADH + H+ (R05286, EC 1.2.1.3). Catalysed by aldehyde dehydrogenase (NAD+): FAY30_13120, FAY30_23635.
  trans-3-Chloro-2-propene-1-ol => trans-3-Chloroallyl aldehyde. trans-3-Chloro-2-propene-1-ol + NAD+ <=> trans-3-Chloroallyl aldehyde + NADH + H+ (R05233, EC 1.1.1.1). Catalysed by S-(hydroxymethyl)glutathione dehydrogenase / alcohol dehydrogenase: FAY30_09870; acetaldehyde dehydrogenase / alcohol dehydrogenase: adhE (FAY30_07990), adhE (FAY30_13580).
  trans-3-Chloroallyl aldehyde => trans-3-Chloroacrylic acid. trans-3-Chloroallyl aldehyde + H2O <=> trans-3-Chloroacrylic acid + 2 H+ (R05237, EC 1.2.1.3). Catalysed by aldehyde dehydrogenase (NAD+): FAY30_13120, FAY30_23635.
  cis-3-Chloro-2-propene-1-ol => cis-3-Chloroallyl aldehyde. cis-3-Chloro-2-propene-1-ol + NAD+ <=> cis-3-Chloroallyl aldehyde + NADH + H+ (R05234, EC 1.1.1.1). Catalysed by S-(hydroxymethyl)glutathione dehydrogenase / alcohol dehydrogenase: FAY30_09870; acetaldehyde dehydrogenase / alcohol dehydrogenase: adhE.
  cis-3-Chloroallyl aldehyde => cis-3-Chloroacrylic acid. cis-3-Chloroallyl aldehyde + H2O <=> cis-3-Chloroacrylic acid + 2 H+ (R05238, EC 1.2.1.3). Catalysed by aldehyde dehydrogenase (NAD+): FAY30_13120, FAY30_23635.
